Pathway: Valine, leucine and isoleucine biosynthesis - Chlamydia trachomatis RC-J/953
KEGG pathway cthj00290
Organism: Chlamydia trachomatis RC-J/953 (Prokaryotes > Bacteria > Chlamydiota > Chlamydia)
Projected from a reference pathway through KEGG orthologs, so not all of it need apply to this organism.
Class: Metabolism > Amino acid metabolism

Reactions:
* 3-Methyl-2-oxobutanoic acid => L-Valine. L-Valine + H2O + NAD+ <=> 3-Methyl-2-oxobutanoic acid + Ammonia + NADH + H+ (R01434, EC 1.4.1.9). Catalysed by leucine dehydrogenase: CTRC953_04080.
* (S)-3-Methyl-2-oxopentanoic acid => L-Isoleucine. L-Isoleucine + NAD+ + H2O <=> (S)-3-Methyl-2-oxopentanoic acid + Ammonia + NADH + H+ (R02196, EC 1.4.1.9). Catalysed by leucine dehydrogenase: CTRC953_04080.
* L-Leucine <=> 4-Methyl-2-oxopentanoate. L-Leucine + H2O + NAD+ <=> 4-Methyl-2-oxopentanoate + Ammonia + NADH + H+ (R01088, EC 1.4.1.9). Catalysed by leucine dehydrogenase: CTRC953_04080.
